Organism: Homo sapiens
Category: Metabolite Pathway / Metabolic

Summary:
A triglyceride (TG, triacylglycerol, TAG, or triacylglyceride) is an ester derived from glycerol and three fatty acids. Triglycerides are the main constituents of body fat in humans and other animals, as well as vegetable fat. They are also present in the blood to enable the bidirectional transference of adipose fat and blood glucose from the liver, and are a major component of human skin oils. (Wikipedia) De novo biosynthesis of triglycerides is also known as the phosphatidic acid pathway, and it is mainly associated with the liver and adipose tissue. All membrane-localized enzymes are coloured dark green in the image. First, dihydroxyacetone phosphate (or glycerone phosphate) from glycolysis is used by the cytosolic enzyme glycerol-3-phosphate dehydrogenase [NAD(+)] to synthesize sn-glycerol 3-phosphate. Second, the mitochondrial outer membrane enzyme glycerol-3-phosphate acyltransferase esterifies an acyl-group to the sn-1 position of sn-glycerol 3-phosphate to form 1-acyl-sn-glycerol 3-phosphate (lysophosphatidic acid or LPA). The next three steps are localized to the endoplasmic reticulum membrane. The enzyme 1-acyl-sn-glycerol-3-phosphate acyltransferase converts LPA into phosphatidic acid (1,2-diacyl-sn-glycerol 3-phosphate) by esterifying an acyl-group to the sn-2 position of the glycerol backbone. Next, magnesium-dependent phosphatidate phosphatase catalyzes the conversion of phosphatidic acid into diacylglycerol. Last, the enzyme diacylglycerol O-acyltransferase synthesizes triacylglycerol from diacylglycerol and a fatty acyl-CoA.

Reactions and transport:
1. NADH + Dihydroxyacetone phosphate + Hydrogen Ion => NAD + Glycerol 3-phosphate; catalyst: Glycerol-3-phosphate dehydrogenase [NAD(+)], cytoplasmic (GPD1)
2. Eicosanoyl-CoA + Glycerol 3-phosphate => Coenzyme A + LPA(20:0/0:0); catalyst: Glycerol-3-phosphate acyltransferase 1, mitochondrial (GPAM)
3. LPA(20:0/0:0) + Pentadecanoyl-CoA => Coenzyme A + PA(20:0/15:0); catalyst: 1-acyl-sn-glycerol-3-phosphate acyltransferase alpha (AGPAT1)
4. Water + PA(20:0/15:0) => DG(20:0/15:0/0:0) + Phosphate; catalyst: Phosphatidate phosphatase LPIN1 (LPIN1)
5. Pentadecanoyl-CoA + DG(20:0/15:0/0:0) => Coenzyme A + TG(20:0/15:0/15:0); catalyst: Diacylglycerol O-acyltransferase 1 (DGAT1)

Linked pathways:
Glycolysis via Dihydroxyacetone phosphate

Proteins:
Glycerol-3-phosphate acyltransferase 1, mitochondrial (GPAM, Q9HCL2); Glycerol-3-phosphate dehydrogenase [NAD(+)], cytoplasmic (GPD1, P21695); 1-acyl-sn-glycerol-3-phosphate acyltransferase alpha (AGPAT1, Q99943); Diacylglycerol O-acyltransferase 1 (DGAT1, O75907); Phosphatidate phosphatase LPIN1 (LPIN1, Q14693)

Metabolites:
Coenzyme A; DG(20:0/15:0/0:0); Dihydroxyacetone phosphate; Eicosanoyl-CoA; Glycerol 3-phosphate; Hydrogen Ion; LPA(20:0/0:0); NAD; NADH; PA(20:0/15:0); Pentadecanoyl-CoA; Phosphate; TG(20:0/15:0/15:0); Water

References:
PMID 18238778, PMID 21873652, PMID 16214399, PMID 8944226, PMID 24549054, PMID 7772607, PMID 14702039, PMID 17974005

Pathway: De Novo Triacylglycerol Biosynthesis TG(20:0/15:0/15:0) (SMP0026297, PW027172)